Lactobacillus delbrueckii subsp. bulgaricus strain LBB.B5 (Tjmoutinho/Lactobacillus): Starch and sucrose metabolism
Organism: Lactobacillus delbrueckii subsp. bulgaricus
3 reactions and 6 genes.
The model file names no subsystems; reactions are grouped by the subsystem or pathway that their identifiers have in BiGG, VMH, KEGG or MetaCyc, so a group may be only a fragment of its pathway.

1. maltose glucohydrolase (rxn00022_c), EC 3.2.1.20
   H2O + Maltose => 2 D-Glucose  (cytosol)
   Genes: 1585_._21_._peg_._863 or 1585_._21_._peg_._860

2. sucrose:phosphate alpha-D-glucosyltransferase (rxn00577_c), EC 2.4.1.7
   Phosphate + Sucrose <=> D-Fructose + Glucose-1-phosphate  (cytosol)
   Genes: 1585_._21_._peg_._1310 or 1585_._21_._peg_._1311

3. 3-phospho-D-glyceroyl-phosphate:alpha-D-glucose-1-phosphate 6-phosphotransferase (rxn01215_c), EC 2.7.1.106
   H+ + Glucose-1-phosphate + 1,3-Bisphospho-D-glycerate <=> 3-Phosphoglycerate + alpha-D-glucose-1,6-biphosphate  (cytosol)
   Genes: 1585_._21_._peg_._1476 or 1585_._21_._peg_._508

Genes: 1585_._21_._peg_._863, 1585_._21_._peg_._860, 1585_._21_._peg_._1476, 1585_._21_._peg_._508, 1585_._21_._peg_._1310, 1585_._21_._peg_._1311